# Fructose and mannose metabolism - Chlamydia trachomatis G/11222
KEGG pathway ctq00051
Organism: Chlamydia trachomatis G/11222 (Prokaryotes > Bacteria > Chlamydiota > Chlamydia)
Genes are placed on KEGG's reference pathway by orthology. The organism may not use every step.
Class: Metabolism > Carbohydrate metabolism

[Reactions]
* D-Mannose 6-phosphate <=> D-Mannose 1-phosphate (R01818, EC 5.4.2.8). Catalysed by phosphomannomutase: G11222_01515.
* D-Fructose 6-phosphate => D-Fructose 1,6-bisphosphate. ATP + D-Fructose 6-phosphate <=> ADP + D-Fructose 1,6-bisphosphate (R00756, EC 2.7.1.11). Catalysed by 6-phosphofructokinase 1: G11222_01050.
* D-Fructose 6-phosphate <=> D-Fructose 1,6-bisphosphate. Diphosphate + D-Fructose 6-phosphate <=> Orthophosphate + D-Fructose 1,6-bisphosphate (R00764, EC 2.7.1.90). Catalysed by diphosphate-dependent phosphofructokinase: G11222_01060.
* D-Fructose 1,6-bisphosphate <=> D-Glyceraldehyde 3-phosphate. D-Fructose 1,6-bisphosphate <=> Glycerone phosphate + D-Glyceraldehyde 3-phosphate (R01068, EC 4.1.2.13). Catalysed by fructose-bisphosphate aldolase, class I: G11222_01100.
* D-Glyceraldehyde 3-phosphate <=> Glycerone phosphate (R01015, EC 5.3.1.1). Catalysed by triosephosphate isomerase (TIM): tpiA (G11222_01685).
* D-Fructose 1-phosphate <=> Glycerone phosphate + D-Glyceraldehyde (R02568, EC 4.1.2.13). Catalysed by fructose-bisphosphate aldolase, class I: G11222_01100.

[Compounds on the reference map, across all species]
D-Fructose 6-phosphate; D-Fructose; GDP-mannose; Glycerone phosphate; D-Glyceraldehyde 3-phosphate; D-Mannose; (S)-Lactate; L-Sorbose; alpha-D-Glucose; D-Mannose 6-phosphate; GDP-L-fucose; D-Fructose 1,6-bisphosphate; Mannitol; (S)-Lactaldehyde; Mannan; L-Rhamnose; D-Glyceraldehyde; D-Mannose 1-phosphate; D-Mannitol 1-phosphate; beta-D-Fructose 2,6-bisphosphate; D-Sorbitol; L-Rhamnulose; GDP-D-mannuronate; L-Fucose; D-Fructose 1-phosphate; Sorbitol 6-phosphate; L-Fuculose 1-phosphate; L-Rhamnulose 1-phosphate; GDP-4-dehydro-6-deoxy-D-mannose; Fructan; D-Allose; L-Fuconate; L-Fuculose; (Alginate)n; L-Rhamnonate; L-Rhamnofuranose; 1,4-beta-D-Mannan; Sorbose 1-phosphate; D-Allose 6-phosphate; GDP-6-deoxy-D-talose; L-Fucose 1-phosphate; L-Rhamnono-1,4-lactone; GDP-6-deoxy-D-mannose; beta-D-Fructose 2-phosphate; 2-Dehydro-3-deoxy-L-fuconate; 2-Dehydro-3-deoxy-L-rhamnonate; (beta-D-Mannuronate)n; Oligouronide with 4-deoxy-alpha-L-erythro-hex-4-enopyranuronosyl group; ADP-mannose; 2-(alpha-D-Mannosyl)-3-phosphoglycerate; 2-O-(alpha-D-Mannosyl)-D-glycerate; L-Fucono-1,5-lactone; D-Allulose 6-phosphate; 2,4-Diketo-3-deoxy-L-fuconate; beta-L-Fucopyranose

[Related pathways]
* Glycolysis / Gluconeogenesis; Amino sugar and nucleotide sugar metabolism; Pyruvate metabolism
